A KEGG organism pathway
Organism: Bradyrhizobium sp. ORS 278 (Prokaryotes > Bacteria > Alphaproteobacteria > Bradyrhizobium)
Projected from a reference pathway through KEGG orthologs, so not all of it need apply to this organism.

Reactions:
1D-myo-Inositol 3-phosphate => myo-Inositol. 1D-myo-Inositol 3-phosphate + H2O <=> myo-Inositol + Orthophosphate (R01187, EC 3.1.3.25). Catalysed by myo-inositol-1(or 4)-monophosphatase: BRADO1117, BRADO6099.
1-Phosphatidyl-D-myo-inositol => Inositol 1-phosphate. 1-Phosphatidyl-D-myo-inositol + H2O <=> Inositol 1-phosphate + 1,2-Diacyl-sn-glycerol (R03332, EC 3.1.4.3). Catalysed by phospholipase C: plcN (BRADO5754).
Inositol 1-phosphate => myo-Inositol. Inositol 1-phosphate + H2O <=> myo-Inositol + Orthophosphate (R01185, EC 3.1.3.25). Catalysed by myo-inositol-1(or 4)-monophosphatase: BRADO1117, BRADO6099.
myo-Inositol <=> 2,4,6/3,5-Pentahydroxycyclohexanone. myo-Inositol + NAD+ <=> 2,4,6/3,5-Pentahydroxycyclohexanone + NADH + H+ (R01183, EC 1.1.1.18). Catalysed by myo-inositol 2-dehydrogenase / D-chiro-inositol 1-dehydrogenase: idhA (BRADO2244).
2,4,6/3,5-Pentahydroxycyclohexanone <=> 3D-3,5/4-Trihydroxycyclohexane-1,2-dione. 2,4,6/3,5-Pentahydroxycyclohexanone <=> 3D-3,5/4-Trihydroxycyclohexane-1,2-dione + H2O (R02782, EC 4.2.1.44). Catalysed by inosose dehydratase: BRADO2242.
3D-3,5/4-Trihydroxycyclohexane-1,2-dione => 5-Deoxy-D-glucuronate. 3D-3,5/4-Trihydroxycyclohexane-1,2-dione + H2O <=> 5-Deoxy-D-glucuronate (R08603, EC 3.7.1.22). Catalysed by 3D-(3,5/4)-trihydroxycyclohexane-1,2-dione acylhydrolase (decyclizing): BRADO2243.
3-Oxopropanoate => Acetyl-CoA. 3-Oxopropanoate + CoA + NAD+ <=> Acetyl-CoA + CO2 + NADH + H+ (R00705, EC 1.2.1.18, 1.2.1.27). Catalysed by malonate-semialdehyde dehydrogenase (acetylating) / methylmalonate-semialdehyde dehydrogenase: BRADO3137.
3-Oxopropanoate => Acetyl-CoA. 3-Oxopropanoate + CoA + NADP+ <=> Acetyl-CoA + CO2 + NADPH + H+ (R00706, EC 1.2.1.18). Catalysed by malonate-semialdehyde dehydrogenase (acetylating) / methylmalonate-semialdehyde dehydrogenase: BRADO3137.
Glycerone phosphate => D-Glyceraldehyde 3-phosphate. D-Glyceraldehyde 3-phosphate <=> Glycerone phosphate (R01015, EC 5.3.1.1). Catalysed by triosephosphate isomerase (TIM): tpiA (BRADO4107).
myo-Inositol 4-phosphate => myo-Inositol. myo-Inositol 4-phosphate + H2O <=> myo-Inositol + Orthophosphate (R01186, EC 3.1.3.25). Catalysed by myo-inositol-1(or 4)-monophosphatase: BRADO1117, BRADO6099.
D-Glucose 6-phosphate <=> 1D-myo-Inositol 3-phosphate (R07324, EC 5.5.1.4). Catalysed by myo-inositol-1-phosphate synthase: BRADO2076.
1D-chiro-Inositol <=> 1-Keto-D-chiro-inositol. 1D-chiro-Inositol + NAD+ <=> 1-Keto-D-chiro-inositol + NADH + H+ (R09951, EC 1.1.1.369). Catalysed by myo-inositol 2-dehydrogenase / D-chiro-inositol 1-dehydrogenase: idhA.

Name of this pathway: Inositol phosphate metabolism - Bradyrhizobium sp. ORS 278
KEGG pathway bra00562
Class: Metabolism > Carbohydrate metabolism
